KBase model GCF_001190755.1: Cysteine and methionine metabolism
Organism: Campylobacter ureolyticus RIGS 9880
10 reactions and 7 genes.
The model file names no subsystems; reactions are grouped by the subsystem or pathway that their identifiers have in BiGG, VMH, KEGG or MetaCyc, so a group may be only a fragment of its pathway.

reaction | equation | compartment | EC | gene rule | PMID
acetyl-CoA:L-serine O-acetyltransferase | Acetyl-CoA + L-Serine -> CoA + O-Acetyl-L-serine | cytosol | 2.3.1.30 | CUREO_RS03080 | -
O3-acetyl-L-serine:hydrogen-sulfide 2-amino-2-carboxyethyltransferase | H2S + O-Acetyl-L-serine -> Acetate + L-Cysteine | cytosol | 2.5.1.47, 2.5.1.65 | CUREO_RS05285 | -
O4-succinyl-L-homoserine:hydrogen sulfide S-(3-amino-3-carboxypropyl)transferase | H2S + O-Succinyl-L-homoserine -> Succinate + Homocysteine | cytosol | 2.5.1.-, 2.5.1.48 | CUREO_RS05295 | -
5-Methyltetrahydropteroyltri-L-glutamate:L-homocysteine S-methyltransferase | Homocysteine + 5-Methyltetrahydropteroyltri-L-glutamate <-> L-Methionine + Tetrahydropteroyltri-L-glutamate | cytosol | 2.1.1.14 | CUREO_RS01460 | -
ATP:L-methionine S-adenosyltransferase | H2O + ATP + L-Methionine -> Phosphate + PPi + S-Adenosyl-L-methionine + H+ | cytosol | 2.5.1.6 | CUREO_RS04995 | -
L-methionine:oxidized-thioredoxin S-oxidoreductase | H2O + L-Methionine + trdox <-> L-Methionine S-oxide + trdrd | cytosol | 1.8.4.13, 1.8.4.14 | CUREO_RS00495 | -
O-acetyl-L-homoserine acetate-lyase (L-homocysteine forming) | H2S2O3 + O-Acetyl-L-homoserine + trdrd -> Acetate + H+ + Sulfite + Homocysteine + trdox | cytosol | - | CUREO_RS05295 | -
5-Methyltetrahydrofolate:L-homocysteine S-methyltransferase | Homocysteine + 5-Methyltetrahydrofolate -> L-Methionine + Tetrahydrofolate | cytosol | 2.1.1.13 | - | -
Acetyl-CoA:L-homoserine O-acetyltransferase | Acetyl-CoA + L-Homoserine -> CoA + O-Acetyl-L-homoserine | cytosol | 2.3.1.31 | CUREO_RS01510 | -
O-acetyl-L-homoserine:hydrogen sulfide S-(3-amino-3-carboxypropyl)transferase | H2S + O-Acetyl-L-homoserine -> Acetate + Homocysteine | cytosol | 2.5.1.49, 4.2.99.10 | CUREO_RS05295 | -

Genes: CUREO_RS03080, CUREO_RS05285, CUREO_RS05295, CUREO_RS01460, CUREO_RS04995, CUREO_RS00495, CUREO_RS01510